Path2Models BMID000000140495: Reactions with no subsystem (part 4 of 4)
Organism: Synechococcus sp. (strain ATCC 27144 / PCC 6301 / SAUG 1402/1)
605 reactions and 340 genes.

448. MNXR23952_i, EC 1.3.1.9
   H(+) + NADH(2-) + a trans dodec-2-enoyl-[acp] <-> a dodecanoyl-[acp] + NAD(+)  (intracellular)

449. MNXR23951_i, EC 1.3.1.9
   H(+) + NADH(2-) + a trans-Δ2-decenoyl-[acp] <-> a decanoyl-[acp] + NAD(+)  (intracellular)

450. MNXR23954_i, EC 1.3.1.9
   H(+) + NADH(2-) + a trans hexadecenoyl-[acp] <-> a palmitoyl-[acp] + NAD(+)  (intracellular)

451. acyl-[acyl-carrier-protein]:NAD+ oxidoreductase, EC 1.3.1.9
   H(+) + NADH(2-) + a trans-2-enoyl-[acyl-carrier protein] <-> NAD(+) + acyl-[acyl-carrier protein]  (intracellular)
   Genes: MetaCyc_GCDQ_1408_MONOMER

452. MNXR64073_i, EC 1.1.1.100
   H(+) + a cis,cis-delta9,27-3-oxo-C46:2-[acp] + NADPH <-> a cis,cis-delta9,27-3-hydroxyC46:2-[acp] + NADP(+)  (intracellular)
   Genes: MetaCyc_GCDQ_32_MONOMER or MetaCyc_GCDQ_860_MONOMER

453. MNXR64065_i, EC 1.1.1.100
   H(+) + a cis,cis-delta15,27-3-oxo-C46:2-[acp] + NADPH <-> a cis,cis-delta15,27-3-hydroxyC46:2-[acp] + NADP(+)  (intracellular)
   Genes: MetaCyc_GCDQ_32_MONOMER or MetaCyc_GCDQ_860_MONOMER

454. MNXR64059_i, EC 1.1.1.100
   H(+) + a cis,cis-delta19,37-3-oxo-C56:2-[acp] + NADPH <-> a cis,cis-delta19,37-3-hydroxy-C56:2-[acp] + NADP(+)  (intracellular)
   Genes: MetaCyc_GCDQ_32_MONOMER or MetaCyc_GCDQ_860_MONOMER

455. MNXR23888_i, EC 1.1.1.100
   H(+) + a 3-oxo-petroslinoyl-[acp] + NADPH <-> a (R)-3-hydroxypetroselinoyl-[acp] + NADP(+)  (intracellular)
   Genes: MetaCyc_GCDQ_32_MONOMER or MetaCyc_GCDQ_860_MONOMER

456. MNXR19616_i, EC 1.1.1.100
   H(+) + NADPH + a 3-oxoacyl-[acp] <-> NADP(+) + a (3R)-3-hydroxyacyl-[acyl-carrier protein]  (intracellular)
   Genes: MetaCyc_GCDQ_32_MONOMER or MetaCyc_GCDQ_860_MONOMER

457. MNXR19611_i, EC 4.2.1.59
   H2O + a trans-2-enoyl-[acyl-carrier protein] <-> a (3R)-3-hydroxyacyl-[acyl-carrier protein]  (intracellular)

458. MNXR21506_i, EC 1.1.1.100
   H(+) + a 3-oxo-glutaryl-[acp] methyl ester + NADPH <-> a 3R-hydroxyglutaryl-[acp] methyl ester + NADP(+)  (intracellular)

459. MNXR21507_i, EC 4.2.1.59
   a 3R-hydroxyglutaryl-[acp] methyl ester <-> an enoylglutaryl-[acp] methyl ester + H2O  (intracellular)

460. MNXR62989_i, EC 1.1.1.100
   H(+) + NADPH + 3-oxo-docosapentaenoyl-CoA <-> NADP(+) + 3-hydroxy-docosapentaenoyl-CoA  (intracellular)
   Genes: MetaCyc_GCDQ_32_MONOMER or MetaCyc_GCDQ_860_MONOMER

461. RXN-14014
   (4S)-4-hydroxy-2,3,4,5-tetrahydro-(2S)-dipicolinate + NADPH + H(+) <-> (S)-2,3,4,5-tetrahydrodipicolinate(2-) + NADP(+) + H2O  (intracellular)
   Genes: MetaCyc_GCDQ_2009_MONOMER

462. MNXR37828_i, EC 1.14.13.-
   3 H(+) + NADP(+) + divinyl protochlorophyllide a <-> NADPH + 131-oxo-magnesium-protoporphyrin IX 13-monomethyl ester  (intracellular)

463. MNXR37827_i, EC 1.14.13.-
   3 H(+) + NADP(+) + 131-oxo-magnesium-protoporphyrin IX 13-monomethyl ester <-> NADPH + 131-hydroxy-magnesium-protoporphyrin IX 13-monomethyl ester  (intracellular)

464. MNXR52397_i, EC 1.14.13.-
   H2O + NADPH + magnesium-protoporphyrin IX 13-monomethyl ester <-> 3 H(+) + NADP(+) + 131-hydroxy-magnesium-protoporphyrin IX 13-monomethyl ester  (intracellular)

465. MNXR63946_i
   H(+) + H2O + (Z)-3-aminoacrylate + an oxidized electron acceptor <-> AH2 + (Z)-3-aminoperacrylic acid  (intracellular)
   Genes: MetaCyc_GCDQ_581_MONOMER

466. MNXR20332_i, EC 5.3.3.8
   a cis-3-enoyl-CoA <-> a trans-2-enoyl-CoA  (intracellular)

467. MNXR62026_i, EC 2.1.2.9
   (6S)-5,6,7,8-tetrahydrofolate + N-formylmethionyl-tRNA(fMet) <-> 10-formyltetrahydrofolate(2-) + L-methionyl-tRNA(fMet)  (intracellular)
   Genes: MetaCyc_GCDQ_2036_MONOMER

468. MNXR22346_i, EC 3.1.2.-
   H2O + 3-[(3aS,4S,5R,7aS)-5-hydroxy-7a-methyl-1-oxo-octahydro-1H-inden-4-yl]-3-oxopropanoyl-CoA <-> H(+) + 3-[(3aS,4S,5R,7aS)-5-hydroxy-7a-methyl-1-oxo-octahydro-1H-indene-4-carboxylate + acetyl-CoA(4-)  (intracellular)

469. MNXR61851_i, EC 2.3.1.9
   CoA + acetoacetyl-CoA <-> 2 acetyl-CoA(4-)  (intracellular)

470. MNXR61995_i, EC 2.3.1.16
   CoA + 3-oxo-fatty acyl-CoA(4-) <-> acetyl-CoA(4-) + a 2,3,4-saturated fatty acyl CoA  (intracellular)

471. MNXR22800_i
   2 a biotinylated [BCCP monomer] <-> a biotinylated [BCCP dimer]  (intracellular)

472. Phosphoenolpyruvate:glycerone phosphotransferase, EC 2.7.1.121
   pyruvate + glycerone phosphate <-> glycerone + phosphoenolpyruvate  (intracellular)
   Genes: MetaCyc_GCDQ_2299_MONOMER

473. MNXR64187_i, EC 6.2.1.5
   ADP + phosphate + succinyl-CoA <-> CoA + succinate(2-) + ATP  (intracellular)

474. MNXR444_i, EC 4.2.1.3
   H2O + cis-aconitate(3-) <-> D-threo-isocitrate(3-)  (intracellular)
   Genes: MetaCyc_GCDQ_649_MONOMER

475. RXN-14047
   citrate <-> D-threo-isocitrate(3-)  (intracellular)
   Genes: MetaCyc_GCDQ_649_MONOMER

476. MNXR22505_i, EC 4.3.2.1
   L-canavanine + fumarate(2-) <-> canavaninosuccinate  (intracellular)
   Genes: MetaCyc_GCDQ_1672_MONOMER

477. MNXR54908_i
   H(+) + (S)-lactate + GTP <-> H(+) + (2S)-2-phospholactate + GDP(2-)  (intracellular)

478. MNXR61575_i, EC 2.4.1.36
   H(+) + alpha-D-glucose 6-phosphate(2-) + GDP-D-glucose <-> H(+) + GDP(2-) + alpha,alpha-trehalose 6-phosphate(2-)  (intracellular)
   Genes: MetaCyc_GCDQ_1385_MONOMER

479. MNXR55552_i, EC 2.7.6.5
   H(+) + guanosine 3',5'-bis(diphosphate) + AMP <-> ATP + GDP(2-)  (intracellular)
   Genes: MetaCyc_GCDQ_185_MONOMER

480. MNXR63988_i, EC 1.17.4.-
   H2O + dGDP + an oxidized NrdH glutaredoxin-like protein <-> GDP(2-) + a reduced NrdH glutaredoxin-like protein  (intracellular)

481. MNXR63987_i, EC 1.17.4.-
   H2O + dADP + an oxidized NrdH glutaredoxin-like protein <-> ADP + a reduced NrdH glutaredoxin-like protein  (intracellular)

482. MNXR22870_i, EC 2.4.1.-
   H(+) + alpha,alpha-trehalose 6-phosphate(2-) + ADP <-> alpha-D-glucose 6-phosphate(2-) + ADP-D-glucose  (intracellular)
   Genes: MetaCyc_GCDQ_1385_MONOMER

483. MNXR61972_i, EC 2.4.1.21
   ADP + alpha-D-glucose <-> ADP-D-glucose + alpha-D-glucose  (intracellular)
   Genes: MetaCyc_GCDQ_1631_MONOMER

484. MNXR22483_i, EC 2.4.1.25
   a long-linear glucan + alpha-D-glucose <-> a short glucan  (intracellular)
   Genes: MetaCyc_GCDQ_536_MONOMER

485. MNXR62566_i, EC 2.4.1.25
   linear maltodextrin + alpha-D-glucose <-> linear maltodextrin + beta-maltose  (intracellular)
   Genes: MetaCyc_GCDQ_536_MONOMER

486. 1,4-alpha-D-Glucan:orthophosphate alpha-D-glucosyltransferase, EC 2.4.1.1
   linear maltodextrin + phosphate <-> linear maltodextrin + alpha-D-glucose 1-phosphate(2-)  (intracellular)
   Genes: MetaCyc_GCDQ_1297_MONOMER

487. MNXR63885_i, EC 2.4.1.1
   phosphate + alpha-D-glucose <-> alpha-D-glucose 1-phosphate(2-) + alpha-D-glucose  (intracellular)
   Genes: MetaCyc_GCDQ_1297_MONOMER

488. MNXR63373_i, EC 2.4.1.18
   alpha-D-glucose <-> starch  (intracellular)
   Genes: MetaCyc_GCDQ_473_MONOMER

489. MNXR61970_i, EC 2.4.1.18
   alpha-D-glucose <-> glycogen  (intracellular)
   Genes: MetaCyc_GCDQ_473_MONOMER

490. MNXR37145_i, EC 2.4.1.1
   alpha-maltotetraose + alpha-D-glucose 1-phosphate(2-) <-> glycogen + phosphate  (intracellular)
   Genes: MetaCyc_GCDQ_1297_MONOMER

491. MNXR61973_i, EC 2.4.1.1
   limit dextrin + alpha-D-glucose 1-phosphate(2-) <-> glycogen + phosphate  (intracellular)
   Genes: MetaCyc_GCDQ_1297_MONOMER

492. MNXR22897_i, EC 2.4.1.18
   glycogen <-> a glucosylated glycogenin  (intracellular)
   Genes: MetaCyc_GCDQ_473_MONOMER

493. MNXR39720_i, EC 3.2.1.20
   H2O + alpha-maltotriose <-> beta-maltose + alpha-D-glucose  (intracellular)

494. MNXR39733_i
   beta-D-glucose + alpha-maltoheptaose <-> alpha-maltohexaose + beta-maltose  (intracellular)
   Genes: MetaCyc_GCDQ_536_MONOMER

495. MNXR39730_i, EC 2.4.1.25
   beta-D-glucose + alpha-maltotetraose <-> alpha-maltotriose + beta-maltose  (intracellular)
   Genes: MetaCyc_GCDQ_536_MONOMER

496. MNXR62592_i, EC 2.4.1.25
   alpha-maltotriose + glucan <-> D-glucopyranose + glucan  (intracellular)
   Genes: MetaCyc_GCDQ_536_MONOMER

497. D-Glucose-1-phosphate phosphohydrolase, EC 3.1.3.10
   H2O + alpha-D-glucose 1-phosphate(2-) <-> D-glucopyranose + phosphate  (intracellular)

498. MNXR39737_i, EC 2.4.1.1
   alpha-maltotriose + alpha-D-glucose 1-phosphate(2-) <-> alpha-maltotetraose + phosphate  (intracellular)
   Genes: MetaCyc_GCDQ_1297_MONOMER

499. MNXR63884_i, EC 3.2.1.33
   H2O + limit dextrin <-> alpha-maltotetraose + a debranched limit dextrin  (intracellular)
   Genes: MetaCyc_GCDQ_1451_MONOMER

500. MNXR37839_i, EC 2.4.1.1
   alpha-D-glucose 1-phosphate(2-) <-> a debranched limit dextrin + phosphate  (intracellular)
   Genes: MetaCyc_GCDQ_1297_MONOMER

501. MNXR19762_i, EC 3.2.1.33
   beta-D-glucose + a debranched limit dextrin <-> a limit dextrin with short branches + H2O  (intracellular)

502. MNXR63669_i, EC 2.4.1.25
   limit dextrin <-> a limit dextrin with short branches  (intracellular)
   Genes: MetaCyc_GCDQ_536_MONOMER

503. MNXR37560_i, EC 2.4.1.1
   a linear malto-oligosaccharide + phosphate <-> a linear malto-oligosaccharide + alpha-D-glucose 1-phosphate(2-)  (intracellular)
   Genes: MetaCyc_GCDQ_1297_MONOMER

504. MNXR37629_i, EC 2.4.1.1
   a long-linear glucan + phosphate <-> a long-linear glucan + alpha-D-glucose 1-phosphate(2-)  (intracellular)
   Genes: MetaCyc_GCDQ_1297_MONOMER

505. MNXR37313_i
   beta-D-glucose 1-phosphate(2-) <-> alpha-D-glucose 1-phosphate(2-)  (intracellular)

506. MNXR49832_i, EC 2.8.1.7
   L-cysteine zwitterion + a [ThiI sulfur-carrier protein]-L-cysteine <-> a [ThiI sulfur-carrier protein]-S-sulfanylcysteine + L-alanine zwitterion  (intracellular)
   Genes: MetaCyc_GCDQ_2221_MONOMER or MetaCyc_GCDQ_2409_MONOMER

507. MNXR24016_i
   a ThiI sulfur-carrier protein + AMP + a thiocarboxy-adenylated-[ThiS-Protein] <-> a [ThiI sulfur-carrier protein]-S-sulfanylcysteine + a carboxy-adenylated-[ThiS sulfur-carrier protein]  (intracellular)

508. MNXR62633_i, EC 2.8.1.7
   H(+) + L-cysteine zwitterion + a sulfur acceptor <-> L-alanine zwitterion + S-sulfanyl-[acceptor]  (intracellular)
   Genes: MetaCyc_GCDQ_2221_MONOMER or MetaCyc_GCDQ_2409_MONOMER

509. MNXR61478_i, EC 2.3.3.5
   H2O + oxaloacetate + propanoyl-CoA <-> H(+) + CoA + (2S,3S)-2-methylcitrate(3-)  (intracellular)
   Genes: MetaCyc_GCDQ_929_MONOMER

510. 3-isopropylmalate dehydratase, EC 4.2.1.33
   (2S)-2-isopropylmalate(2-) <-> (2R,3S)-3-isopropylmalate(2-)  (intracellular)
   Genes: syc2197_d or syc1562_c or MetaCyc_GCDQ_1602_MONOMER or MetaCyc_GCDQ_2253_MONOMER

511. beta-Lactamhydrolase, EC 3.5.2.6
   beta-lactam + H2O <-> a substituted β-amino acid  (intracellular)
   Genes: MetaCyc_GCDQ_62_MONOMER

512. MNXR10991_i, EC 3.5.2.2
   H(+) + N-carbamoylglycine <-> hydantoin + H2O  (intracellular)
   Genes: MetaCyc_GCDQ_1761_MONOMER

513. MNXR58022_i, EC 3.1.3.25
   H2O + 1D-myo-inositol 6-phosphate(2-) <-> myo-inositol + phosphate  (intracellular)
   Genes: MetaCyc_GCDQ_1562_MONOMER

514. MNXR62244_i, EC 3.1.3.25
   myo-inositol + phosphate <-> 1D-myo-inositol (5)-monophosphate + H2O  (intracellular)
   Genes: MetaCyc_GCDQ_1562_MONOMER

515. MNXR37344_i, EC 3.1.3.25
   H2O + myo-inositol monophosphate <-> myo-inositol + phosphate  (intracellular)
   Genes: MetaCyc_GCDQ_1562_MONOMER

516. MNXR63326_i
   H2O + 1D-myo-inositol (2) monophosphate <-> myo-inositol + phosphate  (intracellular)

517. RXN-13908
   10-formyltetrahydrofolate-4a-carbinolamine: C20H21N7O8 <-> q-10-formyldihydrofolate: C20H19N7O7 + H2O  (intracellular)
   Genes: MetaCyc_GCDQ_2506_MONOMER

518. MNXR9199_i, EC 5.4.99.22
   a pseudouridine2605 in 23S rRNA <-> a 23S rRNA uridine2605  (intracellular)
   Genes: MetaCyc_GCDQ_188_MONOMER or MetaCyc_GCDQ_446_MONOMER or MetaCyc_GCDQ_544_MONOMER

519. MNXR19655_i, EC 3.1.22.4
   DNA combined with exogenous DNA to form a recombinational junction <-> resolution of recombinational junction formation of two intact strands  (intracellular)
   Genes: MetaCyc_GCDQ_718_MONOMER or MetaCyc_GCDQ_753_MONOMER

520. MNXR62226_i, EC 4.1.2.25
   glycolaldehyde + 2-amino-6-(hydroxymethyl)-7,8-dihydropteridin-4-ol <-> 7,8-dihydromonapterin  (intracellular)
   Genes: MetaCyc_GCDQ_1492_MONOMER

521. MNXR21029_i, EC 4.1.99.13
   (6-4) photoproduct (in DNA) <-> DNA-Adjacent-Pyrimidines  (intracellular)
   Genes: MetaCyc_GCDQ_1424_MONOMER

522. MNXR61929_i, EC 4.1.99.3
   cyclobutadipyrimidine <-> DNA-Adjacent-Pyrimidines  (intracellular)
   Genes: MetaCyc_GCDQ_1424_MONOMER or MetaCyc_GCDQ_2283_MONOMER

523. MNXR37417_i, EC 2.7.1.4
   H(+) + ADP + beta-D-fructofuranose 6-phosphate(2-) <-> keto-D-fructose + ATP  (intracellular)
   Genes: MetaCyc_GCDQ_1420_MONOMER

524. MNXR61623_i, EC 2.8.3.9
   acetoacetate + butanoyl-CoA <-> butyrate + acetoacetyl-CoA  (intracellular)

525. MNXR2316_i, EC 6.3.3.2
   (6R)-5,10-methenyltetrahydrofolate + ADP + phosphate <-> (6S)-5-formyltetrahydrofolate(2-) + ATP  (intracellular)

526. ATP:1,6-anhydro-N-acetylmuramate 6-phosphotransferase, EC 2.7.1.170
   H2O + 1,6-anhydro-N-acetyl-beta-muramate + ATP <-> H(+) + N-acetyl-beta-muramate 6-phosphate + ADP  (intracellular)
   Genes: MetaCyc_GCDQ_465_MONOMER

527. MNXR9193_i, EC 5.4.99.28
   a tRNA pseudouridine32 <-> a tRNA uridine32  (intracellular)
   Genes: MetaCyc_GCDQ_188_MONOMER or MetaCyc_GCDQ_446_MONOMER

528. MNXR9197_i, EC 5.4.99.20
   a 23S rRNA pseudouridine2457 <-> a 23S rRNA uridine2457  (intracellular)
   Genes: MetaCyc_GCDQ_188_MONOMER or MetaCyc_GCDQ_446_MONOMER

529. MNXR62102_i, EC 2.5.1.17
   ATP + cob(I)yrinate a,c-diamide <-> adenosylcob(III)yrinate a,c-diamide + triphosphate(4-)  (intracellular)
   Genes: MetaCyc_GCDQ_486_MONOMER or MetaCyc_GCDQ_595_MONOMER

530. MNXR21745_i, EC 5.4.99.24
   a 23S rRNA pseudouridine955/2504/2580 <-> a 23S rRNA uridine955/2504/2580  (intracellular)
   Genes: MetaCyc_GCDQ_188_MONOMER or MetaCyc_GCDQ_446_MONOMER

531. MNXR9198_i, EC 5.4.99.21
   a 23S rRNA pseudouridine2604 <-> a uridine2604 in 23S rRNA  (intracellular)
   Genes: MetaCyc_GCDQ_188_MONOMER or MetaCyc_GCDQ_446_MONOMER

532. MNXR21744_i, EC 5.4.99.23
   a 23S rRNA pseudouridine1911/1915/1917 <-> a 23S rRNA uridine1911/1915/1917  (intracellular)
   Genes: MetaCyc_GCDQ_188_MONOMER or MetaCyc_GCDQ_446_MONOMER

533. MNXR24324_i, EC 3.1.13.1
   AMP + RNase II substrate with no poly-A tail <-> RNase II poly-A substrate mRNA  (intracellular)
   Genes: MetaCyc_GCDQ_6_MONOMER or MetaCyc_GCDQ_434_MONOMER

534. MNXR37688_i, EC 6.2.1.26
   ADP + phosphate + 4-(2'-carboxyphenyl)-4-oxobutyryl-CoA <-> CoA + 2-succinatobenzoate + ATP  (intracellular)
   Genes: MetaCyc_GCDQ_534_MONOMER

535. MNXR63002_i
   2-Hydroxy-2,4-pentadienoate <-> (3Z)-2-oxopent-3-enoate  (intracellular)

536. MNXR24096_i, EC 1.14.13.105
   H(+) + 3-isopropenyl-6-oxoheptanoate <-> 7-hydroxy-4-isopropenyl-7-methyloxepan-2-one  (intracellular)

537. MNXR63184_i
   2-acylglycerol <-> a monoacylglycerol  (intracellular)

538. MNXR24255_i
   beta-D-ribose <-> aldehydo-D-ribose  (intracellular)

539. MNXR5507_i, EC 3.2.2.-
   H2O + cytidine <-> aldehydo-D-ribose + cytosine  (intracellular)

540. MNXR6175_i, EC 3.2.2.3
   H2O + uridine <-> uracil + aldehydo-D-ribose  (intracellular)

541. MNXR20082_i, EC 3.2.2.7
   H2O + adenosine <-> adenine + aldehydo-D-ribose  (intracellular)

542. ATP:phosphorylase-b phosphotransferase, EC 2.7.11.19
   2 ATP + a phosphorylase b <-> a phosphorylase a + 2 ADP  (intracellular)
   Genes: MetaCyc_GCDQ_2492_MONOMER

543. MNXR56888_i, EC 2.4.1.180
   H(+) + UDP + beta-D-ManNAcA-(1->4)-alpha-D-GlcNAc-1-diphospho-ditrans,octacis-undecaprenol <-> N-acetyl-D-glucosaminyldiphospho-ditrans,octacis-undecaprenol + UDP-N-acetyl-beta-D-mannosaminouronate  (intracellular)
   Genes: MetaCyc_GCDQ_2491_MONOMER

544. MNXR24194_i, EC 5.99.1.-
   a DNA segment <-> a DNA segment in reverse orientation  (intracellular)
   Genes: MetaCyc_GCDQ_1192_MONOMER

545. MNXR63856_i
   sn-glycerol 1-phosphate(2-) + a diacylglycerol prolipoprotein <-> a prolipoprotein + sn-glycerol 3-phosphate(2-)  (intracellular)
   Genes: MetaCyc_GCDQ_326_MONOMER

546. MNXR61799_i, EC 3.4.23.36
   a prolipoprotein + H2O <-> a cleaved lipoprotein signal peptide + lipoprotein  (intracellular)
   Genes: MetaCyc_GCDQ_2421_MONOMER

547. MNXR63889_i
   H(+) + ADP + 3-(3-sn-phosphatidyl)-sn-glycerol 1-phosphate <-> ATP + sn-glycerol 3-phosphate(2-)  (intracellular)
   Genes: MetaCyc_GCDQ_1969_MONOMER

548. RXN-13805
   hexadecanedioyl-CoA: C37H60N7O19P3S + sn-glycerol 3-phosphate(2-) <-> CoA + 1-C16:0-DCA-2-LPA: C19H35O9P  (intracellular)
   Genes: MetaCyc_GCDQ_105_MONOMER

549. MNXR20621_i, EC 1.11.1.7
   2 H2O + 2 a phenoxyl radical of a phenolic donor <-> a phenolic donor + hydrogen peroxide  (intracellular)
   Genes: MetaCyc_GCDQ_1842_MONOMER or MetaCyc_GCDQ_2487_MONOMER

550. MNXR20037_i, EC 5.3.3.14
   a cis-Δ3-decenoyl-[acp] <-> a trans-Δ2-decenoyl-[acp]  (intracellular)

551. MNXR21218_i, EC 1.11.2.-
   H2O + phenoxy radical VI <-> 2 H(+) + phenoxy radical VII + hydrogen peroxide  (intracellular)
   Genes: MetaCyc_GCDQ_2487_MONOMER

552. MNXR21219_i, EC 1.11.2.-
   H2O + phenoxy radical VI <-> phenoxy radical VIII + hydrogen peroxide  (intracellular)
   Genes: MetaCyc_GCDQ_2487_MONOMER

553. MNXR61838_i, EC 5.99.1.3
   ATP + double-stranded DNA <-> a negatively supercoiled DNA + ADP + phosphate  (intracellular)
   Genes: MetaCyc_GCDQ_1287_MONOMER or MetaCyc_GCDQ_1658_MONOMER or MetaCyc_GCDQ_2452_MONOMER

554. MNXR20040_i, EC 5.99.1.2
   a negatively supercoiled DNA <-> a relaxed DNA  (intracellular)
   Genes: MetaCyc_GCDQ_144_MONOMER

555. MNXR17109_i, EC 5.-.-.-
   GDP-4-dehydro-6-deoxy-alpha-D-mannose(2-) <-> GDP-4-dehydro-6-L-deoxygalactose  (intracellular)
   Genes: MetaCyc_GCDQ_2446_MONOMER

556. MNXR63873_i, EC 2.7.7.-
   single-stranded DNA <-> a short RNA Segment  (intracellular)
   Genes: MetaCyc_GCDQ_267_MONOMER

557. MNXR48354_i, EC 5.4.99.12
   a tRNA pseudouridine38-40 <-> a tRNA uridine38-40  (intracellular)
   Genes: MetaCyc_GCDQ_335_MONOMER or MetaCyc_GCDQ_1942_MONOMER

558. 2-O-(6-phospho-alpha-D-mannosyl)-D-glycerate 6-phosphomannohydrolase, EC 3.2.1.170
   H2O + 2-O-(6-phospho-alpha-D-mannosyl)-D-glycerate <-> D-glycerate + D-mannopyranose 6-phosphate(2-)  (intracellular)
   Genes: MetaCyc_GCDQ_2444_MONOMER

559. MNXR24138_i, EC 4.2.99.18
   a DNA containing a apyrimidinic site <-> a damaged DNA pyrimidine  (intracellular)
   Genes: MetaCyc_GCDQ_1095_MONOMER

560. MNXR20028_i, EC 4.2.99.18
   a 3'-terminal unsaturated sugar + a 5'-phosphopolynucleotide <-> a DNA containing abasic site  (intracellular)
   Genes: MetaCyc_GCDQ_1095_MONOMER

561. MNXR24139_i, EC 3.2.2.23
   an AP(apurinic or apyrimidinic) site created by glycosylic bond cleavage <-> a damaged DNA (purine or pyrimidine)  (intracellular)
   Genes: MetaCyc_GCDQ_236_MONOMER

562. MNXR11325_i, EC 2.7.8.26
   H(+) + GMP(3-) + adenosylcobalamin 5'-phosphate <-> adenosylcobinamide-GDP + alpha-ribazole 5'-phosphate(2-)  (intracellular)
   Genes: MetaCyc_GCDQ_1088_MONOMER

563. MNXR61446_i, EC 1.1.2.5
   2 H(+) + 2 a reduced cytochrome c-553 + pyruvate <-> 2 an oxidized cytochrome c-553 + (R)-lactate  (intracellular)
   Genes: MetaCyc_GCDQ_212_MONOMER

564. MNXR49244_i, EC 1.1.5.-
   pyruvate + an electron-transfer-related quinol <-> an electron-transfer-related quinone + (R)-lactate  (intracellular)
   Genes: MetaCyc_GCDQ_212_MONOMER

565. MNXR49456_i
   7,7',9,9'-tetra-cis-lycopene + an electron-transfer-related quinol <-> an electron-transfer-related quinone + 7,9,9'-tri-cis-neurosporene  (intracellular)
   Genes: MetaCyc_GCDQ_2555_MONOMER

566. MNXR49455_i
   9,9'-di-cis-zeta-carotene + an electron-transfer-related quinone <-> 7,9,9'-tri-cis-neurosporene + an electron-transfer-related quinol  (intracellular)
   Genes: MetaCyc_GCDQ_2555_MONOMER

567. MNXR49572_i, EC 1.3.5.6
   9,9'-di-cis-zeta-carotene + 2 an electron-transfer-related quinone <-> 7,7',9,9'-tetra-cis-lycopene + 2 an electron-transfer-related quinol  (intracellular)
   Genes: MetaCyc_GCDQ_2555_MONOMER

568. MNXR9339_i, EC 3.1.3.73
   H2O + adenosylcobalamin 5'-phosphate <-> adenosylcobalamin + phosphate  (intracellular)
   Genes: MetaCyc_GCDQ_2069_MONOMER

569. MNXR24206_i, EC 2.7.7.-
   an insertion sequence element IS30 <-> an insertion sequence IS30 with integrated transposon  (intracellular)
   Genes: MetaCyc_GCDQ_2308_MONOMER

570. MNXR36979_i, EC 5.1.3.9
   N-acyl-D-glucosamine 6-phosphate <-> an N-acyl-D-mannosamine 6-phosphate  (intracellular)
   Genes: MetaCyc_GCDQ_1683_MONOMER

571. MNXR19297_i, EC 1.5.99.9
   H(+) + an oxidized factor F420 + 5,10-methylenetetrahydromethanopterin(3-) <-> a reduced cofactor F420 + 5,10-(methanylylidene)tetrahydromethanopterin(2-)  (intracellular)

572. MNXR64101_i
   5,6,7,8-tetrahydrobiopterin + UDP-D-glucose(2-) <-> H(+) + UDP + tetrahydrobiopterin-glucoside  (intracellular)
   Genes: MetaCyc_GCDQ_2232_MONOMER

573. MNXR20567_i, EC 2.7.1.59
   H(+) + N-acetyl-D-glucosamine 6-phosphate + ADP <-> N-acetyl-beta-D-glucosamine + ATP  (intracellular)
   Genes: MetaCyc_GCDQ_2035_MONOMER

574. MNXR62348_i, EC 3.4.16.4
   a peptidoglycan dimer (meso-diaminopimelate containing) + 2 H2O <-> a peptidoglycan with D,D cross-links (meso-diaminopimelate containing) + 2 D-alanine zwitterion + Undecaprenyl diphosphate  (intracellular)
   Genes: MetaCyc_GCDQ_2216_MONOMER

575. UDP-N-acetylmuramoyl-L-alanyl-D-glutamyl-6-carboxy-L-lysyl-D-alanyl-D-alanine carboxypeptidase, EC 3.4.17.8
   D-alanine zwitterion + UDP-N-acetylmuramoyl-L-alanyl-D-glutamyl-meso-2,6-diaminoheptanedioate-D-alanine(4-) <-> UDP-N-acetylmuramoyl-L-alanyl-D-glutamyl-6-carboxy-L-lysyl-D-alanyl-D-alanine + H2O  (intracellular)
   Genes: MetaCyc_GCDQ_2216_MONOMER

576. MNXR62278_i, EC 3.4.16.4
   H(+) + a peptidoglycan with D,D cross-link (S. aureus) + 4 D-alanine zwitterion + Undecaprenyl diphosphate <-> 2 a peptidoglycan dimer (S. aureus) + 3 H2O  (intracellular)
   Genes: MetaCyc_GCDQ_2216_MONOMER

577. MNXR62358_i, EC 3.4.16.4
   H(+) + a peptidoglycan with D,D cross-link (E. faecium) + 4 D-alanine zwitterion + Undecaprenyl diphosphate <-> 2 a peptidoglycan dimer (E. faeciums) + 3 H2O  (intracellular)
   Genes: MetaCyc_GCDQ_2216_MONOMER

578. MNXR19851_i, EC 3.4.16.4
   D-alanine zwitterion + a N-acetylglucosamine--N-acetylmuramyl-(tetrapeptide) pyrophosphoryl-undecaprenol <-> a lipid II + H2O  (intracellular)
   Genes: MetaCyc_GCDQ_2216_MONOMER

579. MNXR35070_i, EC 3.4.17.14
   D-alanine zwitterion + UDP-N-acetylmuramoyl-L-alanyl-γ-D-glutamyl-L-lysyl-D-alanine <-> UDP-N-acetylmuramoyl-L-alanyl-gamma-D-glutamyl-L-lysyl-D-alanyl-D-alanine(3-) + H2O  (intracellular)
   Genes: MetaCyc_GCDQ_2216_MONOMER

580. MNXR26369_i, EC 6.3.2.10
   H(+) + UDP-N-acetylmuramoyl-L-alanyl-gamma-D-glutamyl-L-lysyl-D-alanyl-D-alanine(3-) + ADP + phosphate <-> ATP + D-alanyl-D-alanine + UDP-N-acetylmuramoyl-L-alanyl-D-gamma-glutamyl-L-lysine(3-)  (intracellular)
   Genes: MetaCyc_GCDQ_2309_MONOMER

581. MNXR36198_i, EC 2.7.8.13
   UDP-N-acetylmuramoyl-L-alanyl-gamma-D-glutamyl-L-lysyl-D-alanyl-D-alanine(3-) + ditrans,octacis-undecaprenyl phosphate <-> undecaprenyldiphosphonato-N-acetylmuramoyl-L-alanyl-D-gamma-glutamyl-L-lysyl-D-alanyl-D-alanine + UMP(2-)  (intracellular)
   Genes: MetaCyc_GCDQ_1383_MONOMER

582. MNXR37391_i, EC 2.7.8.13
   ditrans,octacis-undecaprenyl phosphate + UDP-N-acetylmuramoyl-L-alanyl-γ-D-glutamyl-L-lysyl-D-alanine <-> N-acetylmuramoyl-L-alanyl-γ-D-glutamyl-L-lysyl- D-alanyl-diphosphoundecaprenol + UMP(2-)  (intracellular)
   Genes: MetaCyc_GCDQ_1383_MONOMER

583. MNXR61525_i, EC 2.4.1.129
   undecaprenyldiphosphonato-N-acetyl-(N-acetylglucosaminyl)muramoyl-L-alanyl-gamma-D-glutamyl-L-lysyl-D-alanyl-D-alanine + peptidoglycan <-> peptidoglycan + Undecaprenyl diphosphate  (intracellular)

584. MNXR63920_i, EC 2.4.1.129
   H(+) + a peptidoglycan dimer (meso-diaminopimelate containing) + Undecaprenyl diphosphate <-> 2 N-acetylmuramoyl-L-alanyl-D-glutamyl-meso-2,6-diaminopimelyl-D-alanyl-D-alanine-diphosphoundecaprenyl-N-acetylglucosamine  (intracellular)

585. MNXR20957_i
   H2O + myxol-2' fucoside <-> myxol + L-fucose  (intracellular)

586. MNXR20956_i
   H2O + plectaniaxanthin <-> 2 H(+) + myxol  (intracellular)
   Genes: MetaCyc_GCDQ_1711_MONOMER

587. MNXR20955_i
   H2O + 1'-hydroxy-γ-carotene <-> 2 H(+) + plectaniaxanthin  (intracellular)

588. MNXR61854_i, EC 4.1.3.3
   pyruvate + N-acetyl-alpha-D-mannosamine <-> N-acetylneuraminate  (intracellular)
   Genes: MetaCyc_GCDQ_2303_MONOMER

589. MNXR24228_i, EC 3.5.1.28
   GlcNAc-1,6-anhMurNAc-L-Ala-γ-D-Glu-DAP-D-Ala + H2O <-> N-acetyl-β-D-glucosamine(anhydrous)-N-acetylmuramate + L-alanyl-gamma-D-glutamyl-meso-diaminopimelate-D-alanine  (intracellular)
   Genes: MetaCyc_GCDQ_831_MONOMER or MetaCyc_GCDQ_1791_MONOMER or MetaCyc_GCDQ_2011_MONOMER

590. MNXR61873_i, EC 3.1.1.29
   H2O + N-substituted aminoacyl-tRNA <-> an N-substituted amino acid + polynucleotide  (intracellular)
   Genes: MetaCyc_GCDQ_1314_MONOMER

591. L-Leucyl-tRNA:protein leucyltransferase, EC 2.3.2.6
   Leu-tRNA(Leu) + protein polypeptide chain <-> L-leucyl-protein + polynucleotide  (intracellular)
   Genes: MetaCyc_GCDQ_935_MONOMER

592. MNXR63853_i
   polynucleotide <-> tRNA containing 5,6-dihydrouridine  (intracellular)
   Genes: MetaCyc_GCDQ_2081_MONOMER

593. MNXR62606_i, EC 3.1.1.29
   H2O + Asn-tRNA(Asn) <-> 2 H(+) + L-asparagine zwitterion + tRNA(Asn)  (intracellular)
   Genes: MetaCyc_GCDQ_1314_MONOMER

594. MNXR63871_i
   ADP + single-stranded DNA + phosphate <-> a supercoiled duplex DNA + ATP  (intracellular)
   Genes: MetaCyc_GCDQ_234_MONOMER or MetaCyc_GCDQ_235_MONOMER or MetaCyc_GCDQ_258_MONOMER or MetaCyc_GCDQ_479_MONOMER or MetaCyc_GCDQ_819_MONOMER

595. MNXR19964_i, EC 3.5.1.98
   N(6)-acetyl-L-lysine zwitterion + a deacetylated histone <-> an acetylated histone  (intracellular)
   Genes: MetaCyc_GCDQ_167_MONOMER

596. MNXR61980_i, EC 2.3.1.46
   CoA + O-succinyl-L-homoserinate(1-) <-> L-homoserine zwitterion + succinyl-CoA  (intracellular)
   Genes: MetaCyc_GCDQ_1169_MONOMER

597. MNXR20373_i, EC 2.7.1.6
   H(+) + alpha-D-galactose 1-phosphate(2-) + ADP <-> ATP + alpha-D-galactose  (intracellular)

598. MNXR49336_i, EC 5.2.1.8
   peptidylproline (ω = 180) <-> peptidylproline (ω = 0)  (intracellular)
   Genes: MetaCyc_GCDQ_129_MONOMER or MetaCyc_GCDQ_891_MONOMER or MetaCyc_GCDQ_1584_MONOMER or MetaCyc_GCDQ_1797_MONOMER

599. RXN-14006
   S-methyl-5-thio-D-ribulose 1-phosphate(2-) <-> 1-methylthio-xylulose 5-phosphate: C6H11O7PS  (intracellular)

600. BIOMASS_REACTION
   glycine + L-tyrosine zwitterion + L-aspartate(1-) + L-lysinium(1+) + L-threonine zwitterion + L-isoleucine zwitterion + L-leucine zwitterion + L-valine zwitterion + L-argininium(1+) + L-asparagine zwitterion + glutamate(1-) + L-glutamine zwitterion + L-proline + L-histidine zwitterion + L-alanine zwitterion + L-serine + L-cysteine zwitterion + L-methionine zwitterion + L-phenylalanine + L-tryptophan zwitterion + AMP + GMP(3-) + CMP + UMP(2-) + dAMP + dGMP(2-) + dCMP(2-) + dTMP + glycogen + ATP -> ADP + phosphate + biomass  (biomass)

601. Phosphoprotein phosphohydrolase, EC 3.1.3.16
   H2O + a phosphoprotein <-> protein polypeptide chain + phosphate  (intracellular)
   Genes: MetaCyc_GCDQ_2558_MONOMER

602. ATP:protein phosphotransferase, EC 2.7.1.13, 2.7.11.1, 2.7.11.10, 2.7.11.11, 2.7.11.12, 2.7.11.13, 2.7.11.17, 2.7.11.21, 2.7.11.22, 2.7.11.24, 2.7.11.25, 2.7.11.30, 2.7.11.8, 2.7.11.9, 2.7.12.1, 2.7.12.2
   ATP + protein polypeptide chain <-> a phosphoprotein + ADP  (intracellular)
   Genes: MetaCyc_GCDQ_265_MONOMER or MetaCyc_GCDQ_437_MONOMER or MetaCyc_GCDQ_447_MONOMER or MetaCyc_GCDQ_770_MONOMER or MetaCyc_GCDQ_940_MONOMER

603. MNXR63593_i, EC 1.11.1.7
   hydrogen peroxide + 2 Betanidin <-> betanidin quinone + 2 H2O + Betanidin  (intracellular)
   Genes: MetaCyc_GCDQ_2487_MONOMER

604. MNXR20341_i, EC 3.6.1.11
   H2O + long chain polyphosphate <-> long chain polyphosphate + phosphate  (intracellular)
   Genes: MetaCyc_GCDQ_2185_MONOMER

605. MNXR20651_i, EC 2.7.4.1
   ATP + long chain polyphosphate <-> long chain polyphosphate + ADP  (intracellular)
   Genes: MetaCyc_GCDQ_26_MONOMER